One subsystem of AGORA2 Helicobacter pylori Hp A 9, a genome-scale metabolic model of Helicobacter pylori Hp A 9, version 2.01: 10 reactions and 1 gene.
Reactions are grouped by the subsystem they have in other AGORA2 strains.

1. Cobinamide adenyltransferase, EC 2.5.1.17
   ATP + Cobinamide + H+ <=> Adenosyl cobinamide + triphosphate(5-)  (cytoplasm)

2. Adenosyl cobinamide kinase, EC 2.7.1.156
   Adenosyl cobinamide + ATP => Adenosyl cobinamide phosphate + ADP + H+  (cytoplasm)

3. Adenosyl cobinamide phosphate guanyltransferase, EC 2.7.1.156
   Adenosyl cobinamide phosphate + GTP + H+ => Adenosine-GDP-cobinamide + Diphosphate  (cytoplasm)

4. Adenosylcobalamin 5-phosphate synthase, EC 3.1.3.73
   Adenosine-GDP-cobinamide + N1-(alpha-D-ribosyl)-5,6-dimethylbenzimidazole => Adenosylcobalamin + GMP + H+  (cytoplasm)

5. Oxygen Independent coproporphyrinogen-III oxidase, EC 1.3.99.22
   2 S-Adenosyl-L-methionine + Coproporphyrinogen III => 2 CO2 + 2 5-Deoxyadenosine + 2 L-methionine + Protoporphyrinogen IX  (cytoplasm)
   Genes: AYS31_RS05285

6. protoporphyrinogen oxidase (anaerobic), EC 1.3.3.4
   3 Fumarate + Protoporphyrinogen IX => Protoporphyrin + 3 Succinate  (cytoplasm)

7. alpha-ribazole 5-phosphate phosphatase, EC 3.1.3.-
   N1-(5-Phospho-alpha-D-ribosyl)-5,6-dimethylbenzimidazole + H2O => phosphate + N1-(alpha-D-ribosyl)-5,6-dimethylbenzimidazole  (cytoplasm)

8. uroporphyrinogen methyltransferase, EC 2.1.1.107
   2 S-Adenosyl-L-methionine + Uroporphyrinogen III => 2 S-Adenosyl-L-homocysteine + dihydrosirohydrochlorin + H+  (cytoplasm)

9. sirohydrochlorin dehydrogenase (NAD), EC 1.3.1.76, 2.1.1.107
   dihydrosirohydrochlorin + NAD+ => H+ + NADH + sirohydrochlorin  (cytoplasm)

10. sirohydrochlorin ferrochelatase, EC 2.1.1.107, 1.3.1.76, 4.99.1.4
   Fe2+ + sirohydrochlorin => 3 H+ + Siroheme  (cytoplasm)

Subsystem: Vitamin B12 metabolism